Glycine, serine and threonine metabolism in Pseudomonas aeruginosa PAO1
Subsystem of genome-scale metabolic model for Pseudomonas aeruginosa PAO1 (medeirosfilho1/Integration-paeruginosa), a genome-scale metabolic model of Pseudomonas aeruginosa PAO1. It holds 33 reactions and 41 genes.

1. D-serine ammonia-lyase (rxn00166), EC 4.3.1.18
   D-Serine => NH3 + Pyruvate  (cytosol)
   Genes: dsdA [PA3357]
   Note: PROTEIN_ASSOCIATION: DsdA
PROTEIN_CLASS: 4.3.1.18
SOURCE: iMO1056|Opt208964
DGR: -7.51
DGR_ERROR: 0.64
KEGG: R00221
METACYC: DSERDEAM-RXN.c
BIGG: null
IMO1056: SERD_D
KEGG_PATHWAY: Glycine, serine and threonine metabolism
METACYC_PATHWAY: Amino-Acid-Biosynthesis|Amino-Acid-Degradation|Biosynthesis|Degradation|IND-AMINO-ACID-SYN|PWY-6196|PWY0-1535|SERINE-BIOSYNTHESIS|SERINE-DEG
MODELSEED_PATHWAY: Scenario:Pyruvate Alanine Serine Interconversions/Pyruvate to D Alanine;Scenario:Pyruvate Alanine Serine Interconversions/L Alanine to Pyruvate;Scenario:Pyruvate Alanine Serine Interconversions/Pyruvat

2. ATP:L-aspartate 4-phosphotransferase (rxn00337), EC 2.7.2.4
   ATP + L-Aspartate + H+ <=> ADP + 4-Phospho-L-aspartate  (cytosol)
   Genes: lysC [PA0904]
   Note: PROTEIN_ASSOCIATION: LysC
PROTEIN_CLASS: 2.7.2.4
SOURCE: iMO1056|Opt208964
DGR: -6.9
DGR_ERROR: 0.29
KEGG: R00480
METACYC: ASPARTATEKIN-RXN.c
BIGG: ASPK|ASPKi|HOM3
IMO1056: ASPK
KEGG_PATHWAY: Glycine, serine and threonine metabolism|Cysteine and methionine metabolism|Lysine biosynthesis
METACYC_PATHWAY: Amino-Acid-Biosynthesis|Biosynthesis|DAPLYSINESYN-PWY|HOMOSERSYN-PWY|IND-AMINO-ACID-SYN|ISOLEUCINE-SYN|LYSINE-SYN|MET-SAM-PWY|METHIONINE-SYN|METSYN-PWY|Other-Amino-Acid-Biosynthesis|P101-PWY|P4-PWY|PWY-2941|PWY-2942|PWY-3001|PWY-5097|PWY-5345|PWY-5347|PWY-6559|PWY-6562|PWY-6565|PWY-724|PWY0-781

3. L-Aspartate-4-semialdehyde:NADP+ oxidoreductase (phosphorylating) (rxn01643), EC 1.2.1.11
   NADP + Phosphate + L-Aspartate4-semialdehyde <=> NADPH + 4-Phospho-L-aspartate  (cytosol)
   Genes: (PA3116) or (asd [PA3117])
   Note: PROTEIN_ASSOCIATION: PA3116 or Asd
PROTEIN_CLASS: 1.2.1.11
SOURCE: iMO1056|Opt208964
DGR: -9.89
DGR_ERROR: 1.2
KEGG: R02291
METACYC: ASPARTATE-SEMIALDEHYDE-DEHYDROGENASE-RXN.c
BIGG: ASAD|ASADi|HOM2
IMO1056: ASAD
KEGG_PATHWAY: Glycine, serine and threonine metabolism|Cysteine and methionine metabolism|Lysine biosynthesis
METACYC_PATHWAY: Amino-Acid-Biosynthesis|Biosynthesis|DAPLYSINESYN-PWY|HOMOSERSYN-PWY|IND-AMINO-ACID-SYN|ISOLEUCINE-SYN|LYSINE-SYN|MET-SAM-PWY|METHIONINE-SYN|METSYN-PWY|Other-Amino-Acid-Biosynthesis|P101-PWY|P4-PWY|PWY-2941|PWY-2942|PWY-3001|PWY-5097|PWY-5345|PWY-5347|PWY-6559|

4. Sarcosine:oxygen oxidoreductase (demethylating) (rxn00433), EC 1.5.3.1
   H2O + O2 + Sarcosine => H2O2 + Glycine + Formaldehyde  (cytosol)
   Genes: soxB [PA5416] and soxD [PA5417] and soxA [PA5418] and soxG [PA5419]
   Note: PROTEIN_ASSOCIATION: SoxB and SoxD and SoxA and SoxG
PROTEIN_CLASS: 1.5.3.1
SOURCE: iMO1056|Opt208964
DGR: -19.03
DGR_ERROR: 1.36
KEGG: R00610
METACYC: SARCOX-RXN.c
BIGG: SARCO|SARCOX
IMO1056: SARCO
KEGG_PATHWAY: Glycine, serine and threonine metabolism
METACYC_PATHWAY: AMINE-DEG|CRNFORCAT-PWY|Creatinine-Degradation|Degradation|PWY-3661|PWY-4722
MODELSEED_PATHWAY: null
REFERENCES: null

5. L-Threonine acetaldehyde-lyase (rxn00541), EC 4.1.2.5
   Glycine + Acetaldehyde <=> L-Threonine  (cytosol)
   Genes: (PA0902) or (ltaA [PA5413])
   Note: PROTEIN_ASSOCIATION: LtaA or PA0902
PROTEIN_CLASS: 4.1.2.5
SOURCE: iMO1056|Opt208964
DGR: 3.21
DGR_ERROR: 0.62
KEGG: R00751
METACYC: THREONINE-ALDOLASE-RXN.c
BIGG: GLY1|THRA|THRA2|THRAi|THRAr
IMO1056: THRA|THRA2
KEGG_PATHWAY: Glycine, serine and threonine metabolism
METACYC_PATHWAY: Amino-Acid-Biosynthesis|Amino-Acid-Degradation|Biosynthesis|Degradation|GLYCINE-SYN|GLYSYN-THR-PWY|IND-AMINO-ACID-SYN|PWY-5436|THREOCAT-PWY|THREONINE-DEG
MODELSEED_PATHWAY: Scenario:Threonine degradation/Threonine to Glycine and Acetaldehyde;Scenario:Threonine degradation/Threonine to Methylglyoxal
REFERENCES: null

6. L-threonine ammonia-lyase (rxn00737), EC 4.3.1.19
   L-Threonine => NH3 + 2-Oxobutyrate  (cytosol)
   Genes: (ilvA1 [PA0331]) or (ilvA2 [PA1326]) or (sdaA [PA2443]) or (PA2683) or (sdaB [PA5379])
   Note: PROTEIN_ASSOCIATION: SdaA or SdaB or IlvA1 or IlvA2 or PA2683
PROTEIN_CLASS: 4.3.1.19
SOURCE: iMO1056|Opt208964
DGR: -5.7
DGR_ERROR: 0.69
KEGG: R00996
METACYC: THREDEHYD-RXN.c
BIGG: CHA1_1
IMO1056: THRD_L
KEGG_PATHWAY: Glycine, serine and threonine metabolism|Valine, leucine and isoleucine biosynthesis
METACYC_PATHWAY: Amino-Acid-Biosynthesis|Amino-Acid-Degradation|BRANCHED-CHAIN-AA-SYN-PWY|Biosynthesis|Degradation|GLYCINE-SYN|ILEUSYN-PWY|IND-AMINO-ACID-SYN|ISOLEUCINE-SYN|PWY-3001|PWY-5437|PWY-5826|SECONDARY-METABOLITE-BIOSYNTHESIS|THREOCAT-PWY|THREONINE-DEG
MODELSEED_PATHWAY: Scenario:Branche

7. L-Threonine:NAD+ oxidoreductase (rxn01068), EC 1.1.1.103
   NAD + L-Threonine => NADH + H+ + L-2-Amino-acetoacetate  (cytosol)
   Genes: (PA2119) or (PA2158) or (PA2188) or (PA4097) or (PA4153) or (fdhA [PA5421])
   Note: PROTEIN_ASSOCIATION: PA2119 or PA2158 or PA2188 or PA4097 or PA4153 or FdhA
PROTEIN_CLASS: 1.1.1.103
SOURCE: iMO1056
DGR: 3.76
DGR_ERROR: 1.08
KEGG: R01465
METACYC: THREODEHYD-RXN.c
BIGG: THRD
IMO1056: THRD
KEGG_PATHWAY: Glycine, serine and threonine metabolism
METACYC_PATHWAY: Amino-Acid-Biosynthesis|Amino-Acid-Degradation|Biosynthesis|Cobalamin-Biosynthesis|Cofactor-Biosynthesis|Degradation|GLYCINE-SYN|IND-AMINO-ACID-SYN|PWY-5443|THRDLCTCAT-PWY|THREOCAT-PWY|THREONINE-DEG|THREONINE-DEG2-PWY|Vitamin-Biosynthesis
MODELSEED_PATHWAY: Scenario:Threonine degradation/Threonine to Glycine and Acetald

8. 5,10-Methylenetetrahydrofolate:glycine hydroxymethyltransferase (rxn00692), EC 2.1.2.1
   H2O + Glycine + 5-10-Methylenetetrahydrofolate <=> L-Serine + Tetrahydrofolate  (cytosol)
   Genes: (glyA2 [PA2444]) or (glyA3 [PA4602]) or (glyA1 [PA5415])
   Note: PROTEIN_ASSOCIATION: GlyA2 or GlyA3 or GlyA1
PROTEIN_CLASS: 2.1.2.1
SOURCE: iMO1056|Opt208964
DGR: -0.05
DGR_ERROR: 1.83
KEGG: R00945
METACYC: GLYOHMETRANS-RXN.c
BIGG: GHMT|GHMT2|GHMT2r|SHM2
IMO1056: GHMT
KEGG_PATHWAY: Glycine, serine and threonine metabolism|Cyanoamino acid metabolism|Glyoxylate and dicarboxylate metabolism|One carbon pool by folate|Methane metabolism
METACYC_PATHWAY: 1CMET2-PWY|AMINE-DEG|Amino-Acid-Biosynthesis|Biosynthesis|C1-COMPOUNDS|Cofactor-Biosynthesis|Degradation|Energy-Metabolism|Folate-Biosynthesis|Formaldehyde-Assimilation|GLYCINE-SYN|GLYSYN-PWY|IND-AMINO-ACID-SYN|

9. L-serine ammonia-lyase (rxn00165), EC 4.2.1.13, 4.3.1.17, 4.3.1.19
   L-Serine => NH3 + Pyruvate  (cytosol)
   Genes: (sdaA [PA2443]) or (sdaB [PA5379])
   Note: PROTEIN_ASSOCIATION: SdaA or SdaB
PROTEIN_CLASS: 4.3.1.17
SOURCE: iMO1056|Opt208964
DGR: -7.51
DGR_ERROR: 0.64
KEGG: R00220|R00223
METACYC: 4.3.1.17-RXN.c
BIGG: CHA1_2|SER_AL|YIL167W
IMO1056: SERD_L
KEGG_PATHWAY: Glycine, serine and threonine metabolism
METACYC_PATHWAY: AMINE-DEG|Amino-Acid-Degradation|Degradation|NUCLEO-DEG|PWY-3661|PWY-5497|Purine-Degradation|SERDEG-PWY|SERINE-DEG
MODELSEED_PATHWAY: Scenario:Pyruvate Alanine Serine Interconversions/Pyruvate to D Alanine;Scenario:Pyruvate Alanine Serine Interconversions/L Alanine to Pyruvate;Scenario:Pyruvate Alanine Serine Interconversions/P

10. Succinyl-CoA:glycine C-succinyl-transferase(decarboxylating) (rxn00599), EC 2.3.1.37
   Glycine + H+ + Succinyl-CoA => CoA + CO2 + 5-Aminolevulinate  (cytosol)
   Genes: null
   Note: PROTEIN_ASSOCIATION: null
PROTEIN_CLASS: 2.3.1.37
SOURCE: Curation
DGR: 2.16
DGR_ERROR: 1.19
KEGG: R00830
METACYC: 5-AMINOLEVULINIC-ACID-SYNTHASE-RXN.c
BIGG: null
IMO1056: null
KEGG_PATHWAY: Glycine, serine and threonine metabolism|Porphyrin and chlorophyll metabolism
METACYC_PATHWAY: Biosynthesis|Chlorophyll-Biosynthesis|Chlorophyll-a-Biosynthesis|Cofactor-Biosynthesis|HEME-SYN|PWY-5189|PWY-5529|PWY-5920|Porphyrin-Compounds-Biosynthesis|Tetrapyrrole-Biosynthesis
MODELSEED_PATHWAY: Scenario:Heme and Siroheme Biosynthesis/Aminolevulinate to Uroporphyrinogen III;Scenario:Heme and Siroheme Biosyn

11. Glycolate:NAD+ oxidoreductase (rxn00512), EC 1.1.1.26, 1.1.1.29, 1.1.99.14
   NAD + Glycolate => NADH + Glyoxalate + H+  (cytosol)
   Genes: hprA [PA4626]
   Note: PROTEIN_ASSOCIATION: HprA
PROTEIN_CLASS: 1.1.1.29
SOURCE: Opt208964
DGR: 7.68
DGR_ERROR: 1.09
KEGG: R00717
METACYC: GLYCOLATE-REDUCTASE-RXN.c
BIGG: GLYCLTDx|GLYCLTDxr
IMO1056: null
KEGG_PATHWAY: Glyoxylate and dicarboxylate metabolism
METACYC_PATHWAY: null
MODELSEED_PATHWAY: Scenario:Glycolate, glyoxylate interconversions/Phosphoglycolate to Glyoxylate;Scenario:Glycolate, glyoxylate interconversions/Glycoaldehyde to Glyoxylate
REFERENCES: null

12. L-Homoserine:NAD+ oxidoreductase (rxn01301), EC 1.1.1.3
   NADH + H+ + L-Aspartate4-semialdehyde => NAD + L-Homoserine  (cytosol)
   Genes: hom [PA3736]
   Note: PROTEIN_ASSOCIATION: Hom
PROTEIN_CLASS: 1.1.1.3
SOURCE: Opt208964
DGR: 5.22
DGR_ERROR: 1.07
KEGG: R01773
METACYC: HOMOSERDEHYDROG-RXN.c.sorghumexp.NAD_NADH
BIGG: HOM6_1|HSDx|HSDxi
IMO1056: null
KEGG_PATHWAY: Glycine, serine and threonine metabolism|Cysteine and methionine metabolism|Lysine biosynthesis
METACYC_PATHWAY: Amino-Acid-Biosynthesis|Biosynthesis|HOMOSERSYN-PWY|IND-AMINO-ACID-SYN|ISOLEUCINE-SYN|MET-SAM-PWY|METHIONINE-SYN|METSYN-PWY|Other-Amino-Acid-Biosynthesis|P4-PWY|PWY-3001|PWY-5345|PWY-5347|PWY-724|PWY0-781|THREONINE-BIOSYNTHESIS|THRESYN-PWY
MODELSEED_PATHWAY: Scenario:Threonine a

13. ATP:L-homoserine O-phosphotransferase (rxn01300), EC 2.7.1.39
   ATP + L-Homoserine => ADP + O-Phospho-L-homoserine  (cytosol)
   Genes: thrB [PA5495]
   Note: PROTEIN_ASSOCIATION: ThrB
PROTEIN_CLASS: 2.7.1.39
SOURCE: iMO1056|Opt208964
DGR: -14.03
DGR_ERROR: 0.24
KEGG: R01771
METACYC: HOMOSERKIN-RXN.c
BIGG: HSK|THR1
IMO1056: HSK
KEGG_PATHWAY: Glycine, serine and threonine metabolism
METACYC_PATHWAY: Amino-Acid-Biosynthesis|Biosynthesis|HOMOSER-THRESYN-PWY|IND-AMINO-ACID-SYN|ISOLEUCINE-SYN|METHIONINE-SYN|P4-PWY|PWY-3001|PWY-702|PWY-724|PWY0-781|THREONINE-BIOSYNTHESIS|THRESYN-PWY
MODELSEED_PATHWAY: Scenario:Methionine Biosynthesis/Methionine to Adenosylmethionine;Scenario:Methionine Biosynthesis/Homocysteine to Methionine;Scenario:Methionine Biosynthes

14. O-Phospho-L-homoserine phospho-lyase (adding water) (rxn01069), EC 4.2.3.1, 4.2.99.2
   H2O + O-Phospho-L-homoserine => Phosphate + H+ + L-Threonine  (cytosol)
   Genes: thrC [PA3735]
   Note: PROTEIN_ASSOCIATION: ThrC
PROTEIN_CLASS: 4.2.3.1
SOURCE: iMO1056|Opt208964
DGR: 5.4
DGR_ERROR: 0.78
KEGG: R01466
METACYC: THRESYN-RXN.c
BIGG: THR4_1|THRS
IMO1056: THRS
KEGG_PATHWAY: Glycine, serine and threonine metabolism
METACYC_PATHWAY: Amino-Acid-Biosynthesis|Biosynthesis|HOMOSER-THRESYN-PWY|IND-AMINO-ACID-SYN|ISOLEUCINE-SYN|P4-PWY|PWY-3001|PWY-724|PWY0-781|THREONINE-BIOSYNTHESIS|THRESYN-PWY
MODELSEED_PATHWAY: Scenario:Threonine and Homoserine Biosynthesis/Aspartate to Homoserine;Scenario:Threonine and Homoserine Biosynthesis/Oxaloacetate to Homoserine;Scenario:Threonine and Homoserine Bio

15. L-Homoserine:NADP+ oxidoreductase (rxn01302), EC 1.1.1.3
   NADPH + H+ + L-Aspartate4-semialdehyde <=> NADP + L-Homoserine  (cytosol)
   Genes: hom [PA3736]
   Note: PROTEIN_ASSOCIATION: Hom
PROTEIN_CLASS: 1.1.1.3
SOURCE: iMO1056|Opt208964
DGR: 5.22
DGR_ERROR: 1.07
KEGG: R01775
METACYC: HOMOSERDEHYDROG-RXN.c.metaexp.NADP_NADPH
BIGG: HOM6_2|HSDy|HSDyi
IMO1056: HSDy
KEGG_PATHWAY: Glycine, serine and threonine metabolism|Cysteine and methionine metabolism|Lysine biosynthesis
METACYC_PATHWAY: Amino-Acid-Biosynthesis|Biosynthesis|HOMOSERSYN-PWY|IND-AMINO-ACID-SYN|ISOLEUCINE-SYN|MET-SAM-PWY|METHIONINE-SYN|METSYN-PWY|Other-Amino-Acid-Biosynthesis|P4-PWY|PWY-3001|PWY-5345|PWY-5347|PWY-724|PWY0-781|THREONINE-BIOSYNTHESIS|THRESYN-PWY
MODELSEED_PATHWAY: Scenario:Meth

16. O-Phospho-4-hydroxy-L-threonine:2-oxoglutarate aminotransferase (rxn03445), EC 2.6.1.52
   L-Glutamate + 2-Oxo-3-hydroxy-4-phosphobutanoate <=> 2-Oxoglutarate + 4-(Phosphonooxy)-threonine  (cytosol)
   Genes: serC [PA3167]
   Note: PROTEIN_ASSOCIATION: SerC
PROTEIN_CLASS: 2.6.1.52
SOURCE: iMO1056|Opt208964
DGR: 0
DGR_ERROR: 2
KEGG: R05085
METACYC: null
BIGG: OHPBAT|SER1_2
IMO1056: OHPBAT
KEGG_PATHWAY: Vitamin B6 metabolism
METACYC_PATHWAY: null
MODELSEED_PATHWAY: Scenario:Pyridoxin (Vitamin B6) Biosynthesis/Erythrose4P and Deoxyxylulose5P to Pyridoxal5P;Scenario:Pyridoxin (Vitamin B6) Biosynthesis/Pyridoxamine to Pyridoxal5P;Scenario:Pyridoxin (Vitamin B6) Biosynthesis/Pyridoxine to Pyridoxal5P;Scenario:Pyridoxin (Vitamin B6) Biosynthesis/Ribulose5P and Glyceraldehyde3P to Pyridoxal5P;Scenario:Pyridoxin (Vitamin B6) Bios

17. 3-Phosphoserine:2-oxoglutarate aminotransferase (rxn02914), EC 2.6.1.52
   L-Glutamate + 3-Phosphonooxypyruvate <=> 2-Oxoglutarate + phosphoserine  (cytosol)
   Genes: serC [PA3167]
   Note: PROTEIN_ASSOCIATION: SerC
PROTEIN_CLASS: 2.6.1.52
SOURCE: iMO1056|Opt208964
DGR: 0
DGR_ERROR: 2
KEGG: R04173
METACYC: PSERTRANSAM-RXN.c
BIGG: PSERT|PSERTr|SER1_1
IMO1056: PSERT
KEGG_PATHWAY: Glycine, serine and threonine metabolism|Methane metabolism
METACYC_PATHWAY: Amino-Acid-Biosynthesis|Biosynthesis|IND-AMINO-ACID-SYN|SER-GLYSYN-PWY|SERINE-BIOSYNTHESIS|SERSYN-PWY|SULFATE-CYS-PWY
MODELSEED_PATHWAY: Scenario:Serine Biosynthesis/Glycerate3P to Serine;Scenario:Serine Biosynthesis/Glycine to Serine
REFERENCES: null

18. L-2,4-diaminobutyrate:2-oxoglutarate 4-aminotransferase (rxn04786), EC 2.6.1.-, 2.6.1.76
   L-Glutamate + L-Aspartate4-semialdehyde <=> 2-Oxoglutarate + L-2,4-Diaminobutyrate  (cytosol)
   Genes: pvdH [PA2413]
   Note: PROTEIN_ASSOCIATION: PvdH
PROTEIN_CLASS: 2.6.1.76
SOURCE: iMO1056
DGR: 1
DGR_ERROR: 0.35
KEGG: R06977
METACYC: R101-RXN.c
BIGG: 24DAB4AT|DABAAT
IMO1056: 24DAB4AT
KEGG_PATHWAY: Glycine, serine and threonine metabolism
METACYC_PATHWAY: Biosynthesis|P101-PWY|PWY-6409|PWY-6562|PWY-6565|PWY-761|Polyamine-Biosynthesis|Siderophores-Biosynthesis
MODELSEED_PATHWAY: null
REFERENCES: null

19. L-O-Phosphoserine phosphohydrolase (rxn00420), EC 3.1.3.3
   H2O + phosphoserine => Phosphate + L-Serine + H+  (cytosol)
   Genes: (thrH [PA1757]) or (PA4960)
   Note: PROTEIN_ASSOCIATION: ThrH or PA4960
PROTEIN_CLASS: 3.1.3.3
SOURCE: iMO1056|Opt208964
DGR: 7.21
DGR_ERROR: 0.74
KEGG: R00582
METACYC: PSERPHOSPHA-RXN.c.metaexp.3-P-SERINE_SER|RXN0-5114.c
BIGG: PSP_L|SER2
IMO1056: PSP_L
KEGG_PATHWAY: Glycine, serine and threonine metabolism|Methane metabolism
METACYC_PATHWAY: Amino-Acid-Biosynthesis|Biosynthesis|IND-AMINO-ACID-SYN|SER-GLYSYN-PWY|SERINE-BIOSYNTHESIS|SERSYN-PWY|SULFATE-CYS-PWY
MODELSEED_PATHWAY: Scenario:Serine Biosynthesis/Glycerate3P to Serine;Scenario:Serine Biosynthesis/Glycine to Serine
REFERENCES: null

20. O-Phospho-4-hydroxy-L-threonine phospho-lyase (adding water) (rxn03446), EC 4.2.3.1
   H2O + 4-(Phosphonooxy)-threonine => Phosphate + H+ + 4-Hydroxy-L-threonine  (cytosol)
   Genes: thrC [PA3735]
   Note: PROTEIN_ASSOCIATION: ThrC
PROTEIN_CLASS: 4.2.3.1
SOURCE: iMO1056|Opt208964
DGR: 7.21
DGR_ERROR: 0.74
KEGG: R05086
METACYC: null
BIGG: 4HTHRS|THR4_2
IMO1056: 4HTHRS
KEGG_PATHWAY: Vitamin B6 metabolism
METACYC_PATHWAY: null
MODELSEED_PATHWAY: null
REFERENCES: null

21. Tryptamine:oxygen oxidoreductase(deaminating)(flavin-containing) (rxn01564), EC 1.4.3.22, 1.4.3.4, 1.4.3.6
   H2O + O2 + Tryptamine => NH3 + H2O2 + Indoleacetaldehyde  (cytosol)
   Genes: PA0421
   Note: PROTEIN_ASSOCIATION: PA0421
PROTEIN_CLASS: 1.4.3.4
SOURCE: Curation
DGR: -24.02
DGR_ERROR: 1.04
KEGG: R02173
METACYC: RXN-10716.c
BIGG: null
IMO1056: null
KEGG_PATHWAY: Tryptophan metabolism
METACYC_PATHWAY: ALKALOIDS-SYN|Amino-Acid-Degradation|Biosynthesis|Degradation|N-CONTAINING-SECONDARY-CMPD-SYN|PWY-3181|PWY-6307|SECONDARY-METABOLITE-BIOSYNTHESIS|TRYPTOPHAN-DEG
MODELSEED_PATHWAY: null
REFERENCES: null

22. S-Aminomethyldihydrolipoylprotein:(6S)-tetrahydrofolate (rxn01652), EC 2.1.2.10
   H2O + 5-10-Methenyltetrahydrofolate <=> H+ + 5-Formyltetrahydrofolate  (cytosol)
   Genes: gcvT2 [PA2442] and gcvT1 [PA5215]
   Note: PROTEIN_ASSOCIATION: GcvT2 and GcvT1
PROTEIN_CLASS: 2.1.2.10
SOURCE: Curation
DGR: -1.41
DGR_ERROR: 1.76
KEGG: R02300
METACYC: RXN-6321.c
BIGG: FOMETR
IMO1056: null
KEGG_PATHWAY: One carbon pool by folate
METACYC_PATHWAY: Biosynthesis|Cofactor-Biosynthesis|Folate-Biosynthesis|PWY-3841|Vitamin-Biosynthesis
MODELSEED_PATHWAY: null
REFERENCES: null

23. (R)-1-Aminopropan-2-ol:NAD+ oxidoreductase (rxn02667), EC 1.1.1.75
   NAD + 1-Aminopropan-2-ol <=> NADH + H+ + Aminoacetone  (cytosol)
   Genes: null
   Note: PROTEIN_ASSOCIATION: null
PROTEIN_CLASS: 1.1.1.75
SOURCE: Curation
DGR: 3.76
DGR_ERROR: 1.08
KEGG: R03759
METACYC: null
BIGG: null
IMO1056: null
KEGG_PATHWAY: Glycine, serine and threonine metabolism
METACYC_PATHWAY: null
MODELSEED_PATHWAY: null
REFERENCES: null

24. L-2-amino-3-oxobutanoate decarboxylation (spontaneous) (rxn02666)
   CO2 + Aminoacetone => H+ + L-2-Amino-acetoacetate  (cytosol)
   Genes: none (spontaneous)
   Note: PROTEIN_ASSOCIATION: SPONTANEOUS
PROTEIN_CLASS: Spontaneous
SOURCE: Opt208964
DGR: 3.09
DGR_ERROR: 0.54
KEGG: R03758
METACYC: THREOSPON-RXN.c
BIGG: AOBUTDs
IMO1056: null
KEGG_PATHWAY: null
METACYC_PATHWAY: Amino-Acid-Biosynthesis|Amino-Acid-Degradation|Biosynthesis|Cobalamin-Biosynthesis|Cofactor-Biosynthesis|Degradation|GLYCINE-SYN|IND-AMINO-ACID-SYN|PWY-5443|THRDLCTCAT-PWY|THREOCAT-PWY|THREONINE-DEG|Vitamin-Biosynthesis
MODELSEED_PATHWAY: Scenario:Threonine degradation/Threonine to Methylglyoxal
REFERENCES: null

25. Aminoacetone:oxygen oxidoreductase(deaminating)(flavin-containing) (rxn01833), EC 1.4.3.21, 1.4.3.4
   H2O + O2 + Aminoacetone => NH3 + H2O2 + 2-Oxopropanal  (cytosol)
   Genes: PA0421
   Note: PROTEIN_ASSOCIATION: PA0421
PROTEIN_CLASS: 1.4.3.4
SOURCE: Curation
DGR: -21.56
DGR_ERROR: 1.05
KEGG: R02529
METACYC: AMACETOXID-RXN.c
BIGG: null
IMO1056: null
KEGG_PATHWAY: Glycine, serine and threonine metabolism
METACYC_PATHWAY: Amino-Acid-Biosynthesis|Amino-Acid-Degradation|Biosynthesis|Degradation|GLYCINE-SYN|IND-AMINO-ACID-SYN|THRDLCTCAT-PWY|THREOCAT-PWY|THREONINE-DEG
MODELSEED_PATHWAY: Scenario:Threonine degradation/Threonine to Glycine and Acetaldehyde;Scenario:Threonine degradation/Threonine to Methylglyoxal
REFERENCES: null

26. decaprenyl synthase (rxn10785), EC 2.5.1.91
   7 Isopentenyldiphosphate + Farnesyldiphosphate => 7 PPi + all trans Decaprenyl diphosphate  (cytosol)
   Genes: gcvT2 [PA2442] and gcvT1 [PA5215]
   Note: PROTEIN_ASSOCIATION: GcvT2 and GcvT1
PROTEIN_CLASS: 2.1.2.10
SOURCE: Curation
DGR: -157.71
DGR_ERROR: 4.68
KEGG: R09249
METACYC: RXN-9106.c
BIGG: DPPS
IMO1056: null
KEGG_PATHWAY: Terpenoid backbone biosynthesis
METACYC_PATHWAY: Biosynthesis|Cofactor-Biosynthesis|Menaquinone-Biosynthesis|PWY-5806|PWY-5896|Polyprenyl-Biosynthesis|Quinone-Biosynthesis
MODELSEED_PATHWAY: null
REFERENCES: null

27. TrimethylaminoacetateL-homosysteine S-methyltransferase (periplasm space) (rxn02028), EC 2.1.1.5
   Homocysteine + BET => L-Methionine + Dimethylglycine  (periplasm)
   Genes: gbt [PA3082]
   Note: PROTEIN_ASSOCIATION: Gbt
PROTEIN_CLASS: 2.1.1.5
SOURCE: iMO1056
DGR: -36.39
DGR_ERROR: 2.46
KEGG: R02821
METACYC: 2.1.1.5-RXN.c
BIGG: BHMT|GLYBTM
IMO1056: GLYBTM
KEGG_PATHWAY: Glycine, serine and threonine metabolism|Cysteine and methionine metabolism
METACYC_PATHWAY: ADENOSYLHOMOCYSCAT-PWY|AMINE-DEG|Amino-Acid-Biosynthesis|Amino-Acid-Degradation|Biosynthesis|Degradation|IND-AMINO-ACID-SYN|METHIONINE-DEG|METHIONINE-SYN|PWY-3661|PWY-5328
MODELSEED_PATHWAY: Scenario:Methionine Biosynthesis/Methionine to Adenosylmethionine;Scenario:Methionine Biosynthesis/Adenosylmethionine to Homocysteine;Scenar

28. L-Cystathionine Lysteine-lyase (deaminating) (rxn00742), EC 4.4.1.1
   H2O + Cystathionine => NH3 + L-Cysteine + 2-Oxobutyrate  (cytosol)
   Genes: PA0400
   Note: PROTEIN_ASSOCIATION: PA0400
PROTEIN_CLASS: 4.4.1.1
SOURCE: iMO1056|Opt208964
DGR: -1.84
DGR_ERROR: 1.26
KEGG: R01001
METACYC: CYSTAGLY-RXN.c
BIGG: CYSTGLr
IMO1056: CYSTGL
KEGG_PATHWAY: Glycine, serine and threonine metabolism|Cysteine and methionine metabolism
METACYC_PATHWAY: Activation-Inactivation-Interconversion|Amino-Acid-Biosynthesis|Amino-Acid-Degradation|Biosynthesis|CYSTEINE-SYN|Degradation|HOMOCYSDEGR-PWY|HOMOCYSTEINE-DEG|IND-AMINO-ACID-SYN|Interconversion|METHIONINE-DEG|PWY-5328|PWY-6292|PWY-6293|PWY-801|PWY-821
MODELSEED_PATHWAY: Scenario:Methionine Biosynthesis/Methionine to Adeno

29. O-Acetyl-L-homoserine succinate-lyase (adding cysteine) (rxn02302), EC 2.5.1.48
   L-Cysteine + O-Acetyl-L-homoserine => Acetate + H+ + Cystathionine  (cytosol)
   Genes: PA0400
   Note: PROTEIN_ASSOCIATION: PA0400
PROTEIN_CLASS: 4.4.1.1
SOURCE: iMO1056
DGR: -9.36
DGR_ERROR: 1.18
KEGG: R03217
METACYC: RXN-721.c
BIGG: METB1|METB1r|SHSL5
IMO1056: SHSL5
KEGG_PATHWAY: Cysteine and methionine metabolism
METACYC_PATHWAY: Activation-Inactivation-Interconversion|Amino-Acid-Biosynthesis|Biosynthesis|CYSTEINE-SYN|IND-AMINO-ACID-SYN|Interconversion|PWY-6293|PWY-801|PWY-821
MODELSEED_PATHWAY: Scenario:Methionine Biosynthesis/Methionine to Adenosylmethionine;Scenario:Methionine Biosynthesis/Adenosylmethionine to Homocysteine;Scenario:Methionine Biosynthesis/Homoserine to Homocysteine using

30. D-Glycerate:NADP+ 2-oxidoreductase (rxn01011), EC 1.1.1.26, 1.1.1.29, 1.1.1.81
   NAD + Glycerate <=> NADH + H+ + Hydroxypyruvate  (cytosol)
   Genes: (PA1499) or (hprA [PA4626])
   Note: PROTEIN_ASSOCIATION: PA1499 or HprA
PROTEIN_CLASS: 1.1.1.81|1.1.1.29
SOURCE: iMO1056|Opt208964
DGR: 6.22
DGR_ERROR: 1.1
KEGG: R01388
METACYC: GLYCERATE-DEHYDROGENASE-RXN.c|HYDROXYPYRUVATE-REDUCTASE-RXN.c.metaexp.NAD_NADH
BIGG: HPYRRx
IMO1056: GLYD
KEGG_PATHWAY: Glycine, serine and threonine metabolism|Glyoxylate and dicarboxylate metabolism|Methane metabolism
METACYC_PATHWAY: C1-COMPOUNDS|Degradation|Energy-Metabolism|Formaldehyde-Assimilation|PWY-1622|PWY-181|Photosynthesis
MODELSEED_PATHWAY: Scenario:The Tartronate Semialdehyde Hub/Tartrate to Oxaloacetate;Scenario:Glycolate, glyoxylate inte

31. D-Glycerate:NADP+ 2-oxidoreductase (rxn01013), EC 1.1.1.79, 1.1.1.81
   NADPH + H+ + Hydroxypyruvate <=> NADP + Glycerate  (cytosol)
   Genes: PA1499
   Note: PROTEIN_ASSOCIATION: PA1499
PROTEIN_CLASS: 1.1.1.81
SOURCE: Opt208964
DGR: 6.22
DGR_ERROR: 1.1
KEGG: R01392
METACYC: HYDROXYPYRUVATE-REDUCTASE-RXN.c.metaexp.NADP_NADPH|RXN0-300.c
BIGG: HPYRRy
IMO1056: null
KEGG_PATHWAY: Glycine, serine and threonine metabolism|Glyoxylate and dicarboxylate metabolism
METACYC_PATHWAY: C1-COMPOUNDS|Degradation|Formaldehyde-Assimilation|PWY-1622
MODELSEED_PATHWAY: Scenario:The Tartronate Semialdehyde Hub/Tartrate to Oxaloacetate;Scenario:Glycolate, glyoxylate interconversions/Phosphoglycolate to Glyoxylate;Scenario:Glycolate, glyoxylate interconversions/Glycoaldeh

32. ATP:(R)-glycerate 3-phosphotransferase (rxn01102), EC 2.7.1.31
   ATP + Glycerate => ADP + 3-Phosphoglycerate  (cytosol)
   Genes: PA1052
   Note: PROTEIN_ASSOCIATION: PA1052
PROTEIN_CLASS: 2.7.1.31
SOURCE: iMO1056|Opt208964
DGR: -14.03
DGR_ERROR: 0.24
KEGG: R01514
METACYC: GLY3KIN-RXN.c
BIGG: GLYCK
IMO1056: GLYCK
KEGG_PATHWAY: Glycine, serine and threonine metabolism|Glycerolipid metabolism|Glyoxylate and dicarboxylate metabolism
METACYC_PATHWAY: Alcohol-Degradation|CARBOXYLATES-DEG|Degradation|Energy-Metabolism|GLYCOL-GLYOXDEG-PWY|GLYCOLATEMET-PWY|Glycolate-Degradation|PWY-181|Photosynthesis
MODELSEED_PATHWAY: Scenario:Allantoin Utilization/Glyoxylate to Glycerate3P;Scenario:Allantoin Utilization/Allantoin to Glyoxylate;Scenario:The Ta

33. 3-Phospho-D-glycerate:NAD+ 2-oxidoreductase (rxn01101), EC 1.1.1.95
   NAD + 3-Phosphoglycerate <=> NADH + H+ + 3-Phosphonooxypyruvate  (cytosol)
   Genes: serA [PA0316]
   Note: PROTEIN_ASSOCIATION: SerA
PROTEIN_CLASS: 1.1.1.95
SOURCE: iMO1056|Opt208964
DGR: 6.22
DGR_ERROR: 1.1
KEGG: R01513
METACYC: PGLYCDEHYDROG-RXN.c
BIGG: PGCD|PGCDr|SER3|SER33
IMO1056: PGCD
KEGG_PATHWAY: Glycine, serine and threonine metabolism|Methane metabolism
METACYC_PATHWAY: Amino-Acid-Biosynthesis|Biosynthesis|IND-AMINO-ACID-SYN|SER-GLYSYN-PWY|SERINE-BIOSYNTHESIS|SERSYN-PWY|SULFATE-CYS-PWY
MODELSEED_PATHWAY: Scenario:Serine Biosynthesis/Glycerate3P to Serine;Scenario:Serine Biosynthesis/Glycine to Serine
REFERENCES: null

Genes: sdaA, sdaB, dsdA, lysC, thrH, PA4960, soxB, soxD, soxA, soxG, hprA, PA0902, ltaA, glyA2, glyA3, glyA1, ilvA1, ilvA2, PA2683, PA0400, PA1499, PA2119, PA2158, PA2188, PA4097, PA4153, fdhA, thrC, serA, PA1052, thrB, hom, PA3116, asd, serC, pvdH, PA0421, gcvT2, gcvT1, null, gbt